Fatty acid degradation in Clostridiales genomosp. BVAB3 (strain UPII9-5)
Subsystem of Path2Models BMID000000141527, a genome-scale metabolic model of Clostridiales genomosp. BVAB3 (strain UPII9-5). It holds 3 reactions and 3 genes.
The model assigns no subsystems; reactions are grouped by the KEGG pathway of their KEGG reaction, so a group may be only a fragment of its pathway. Arrows are two-way because the pipeline did not curate directions.

reaction | equation | compartment | EC | gene rule | PMID
MNXR5765_i: primary_alcohol:NAD+ oxidoreductase | H(+) + NADH(2-) + aldehyde <-> NAD(+) + a primary alcohol | intracellular | 1.1.1.1, 1.1.1.71 | HMPREF0868_0538 | -
MNXR2899_i: (S)-3-Hydroxybutanoyl-CoA:NAD+ oxidoreductase | H(+) + NADH(2-) + acetoacetyl-CoA(4-) <-> (S)-3-hydroxybutanoyl-CoA(4-) + NAD(+) | intracellular | 1.1.1.157, 1.1.1.211, 1.1.1.35 | HMPREF0868_1448 | -
MNXR2003_i: Palmitate:CoA ligase (AMP-forming) | diphosphate(3-) + AMP + palmitoyl-CoA <-> palmitate + CoA + ATP | intracellular | 6.2.1.12, 6.2.1.3 | HMPREF0868_0391 | -

Genes: HMPREF0868_0538, HMPREF0868_0391, HMPREF0868_1448